Urea cycle in Escherichia coli MP021017 2
Subsystem of AGORA2 Escherichia coli MP021017 2, a genome-scale metabolic model of Escherichia coli MP021017 2, version 2.01. It holds 8 reactions and 20 genes.

reaction | equation | compartment | EC | gene rule | PMID
N-acetylglutamate synthase | Acetyl-CoA + L-glutamate => N-acetyl-L-glutamate(2-) + CoA + H+ | cytosol | 2.3.1.1 | 1116058.3.3368_1.peg | -
Acetylornithine deacetylase, reversible | N(2)-acetyl-L-ornithine + H2O <=> Acetate + Ornithine | cytosol | 3.5.1.14, 3.5.1.16 | 1116058.3.1607.peg or 1116058.3.2139_10.peg or 1116058.3.3189_14.peg or 1116058.3.4008.peg | -
Glycine Amidinotransferase, Cytosolic | L-arginine + Glycine <=> guanidinoacetic acid + Ornithine | cytosol | 2.1.4.1 | ECMP0210172_RS23500 or WP_001410759.1 or WP_000130189.1 or ECMP0210172_RS01510 or ECMP0210172_RS14780 or ECMP0210172_RS05455 | -
ornithine carbamoyltransferase | Carbamoyl phosphate + Ornithine <=> L-citrulline + H+ + phosphate | cytosol | 2.1.3.3 | 1116058.3.5009_21.peg | -
Ornithine Decarboxylase | H+ + Ornithine => CO2 + Putrescine | cytosol | 4.1.1.17 | (WP_001326492.1 or ECMP0210172_RS04535 or ECMP0210172_RS17830) or (ECMP0210172_RS17125 or WP_001411004.1) | -
Spermidine Synthase | S-Adenosylmethioninamine + Putrescine => 5-Methylthioadenosine + H+ + Spermidine | cytosol | 2.5.1.16 | WP_000818415.1 or ECMP0210172_RS02085 | -
N-acetyl-g-glutamyl-phosphate reductase | 2-acetamido-5-oxopentanoate + NADP+ + phosphate <=> N-acetyl-L-gamma-glutamyl phosphate(3-) + H+ + NADPH | cytosol | 1.2.1.38 | 1116058.3.4700.peg | -
L-Glutamate 5-Semialdehyde Dehydratase (Spontaneous) | L-Glutamate 5-semialdehyde => 1-Pyrroline-5-carboxylate + H2O + H+ | cytosol | - | - | -